L-tryptophan biosynthesis in an organism or community that the file does not name
Subsystem of B_thetaiotaomicron_VPI5482 (cumbof/muODE), a genome-scale metabolic model of an organism or community that the file does not name. It holds 7 reactions and 7 genes.

1. chorismate pyruvate-lyase (amino-accepting; anthranilate-forming) (rxn00726_c0), EC 4.1.3.27
   NH3 + Chorismate → Pyruvate + H+ + H2O + Anthranilate  (cytosol)
   Genes: NC_004663_1_541

2. N-(5-Phospho-D-ribosyl)anthranilate:pyrophosphate phosphoribosyl-transferase (rxn00791_c0), EC 2.4.2.18
   PRPP + Anthranilate → H+ + PPi + N-5-phosphoribosyl-anthranilate  (cytosol)
   Genes: NC_004663_1_539

3. N-(5-Phospho-beta-D-ribosyl)anthranilate ketol-isomerase (rxn02508_c0), EC 5.3.1.24
   N-5-phosphoribosyl-anthranilate ⇌ 1-(2-carboxyphenylamino)-1-deoxyribulose 5-phosphate  (cytosol)
   Genes: NC_004663_1_537

4. 1-(2-Carboxyphenylamino)-1-deoxy-D-ribulose-5-phosphate carboxy-lyase(cyclizing) (rxn02507_c0), EC 4.1.1.48
   H+ + 1-(2-carboxyphenylamino)-1-deoxyribulose 5-phosphate → CO2 + H2O + Indoleglycerol phosphate  (cytosol)
   Genes: NC_004663_1_538

5. (1S,2R)-1-C-(indol-3-yl)glycerol 3-phosphate D-glyceraldehyde-3-phosphate-lyase (rxn01682_c0), EC 4.2.1.20
   Indoleglycerol phosphate ⇌ indol + Glyceraldehyde3-phosphate  (cytosol)
   Genes: (NC_004663_1_4781 or NC_004663_1_542) and NC_004663_1_536

6. L-serine hydro-lyase (adding indole; L-tryptophan-forming) (rxn00474_c0), EC 4.2.1.20
   L-Serine + indol → H2O + L-Tryptophan  (cytosol)
   Genes: (NC_004663_1_4781 or NC_004663_1_542) and NC_004663_1_536

7. Chorismate pyruvate-lyase (amino-accepting) (rxn00727_c0), EC 4.1.3.27
   L-Glutamine + Chorismate → Pyruvate + H+ + L-Glutamate + Anthranilate  (cytosol)
   Genes: NC_004663_1_541

Genes: NC_004663_1_4781, NC_004663_1_542, NC_004663_1_536, NC_004663_1_541, NC_004663_1_539, NC_004663_1_538, NC_004663_1_537